A KEGG organism pathway
Organism: Aggregatibacter segnis (Prokaryotes > Bacteria > other Gammaproteobacteria > Aggregatibacter)
Derived from the reference map by orthology, which does not show that the pathway is active here.

Reaction sequence 1
(1) Pyruvate => (S)-2-Acetolactate. (S)-2-Acetolactate + CO2 <=> 2 Pyruvate (R00226, EC 2.2.1.6). Catalysed by acetolactate synthase I/II/III large subunit: ilvG (NCTC10977_00691), ilvI (NCTC10977_01516); acetolactate synthase I/III small subunit: ilvH (NCTC10977_01517); acetolactate synthase II small subunit: ilvM (NCTC10977_00690).
(2) (S)-2-Acetolactate <=> 3-Hydroxy-3-methyl-2-oxobutanoic acid (R05071, EC 1.1.1.86). Catalysed by ketol-acid reductoisomerase: ilvC (NCTC10977_00127).
(3) 3-Hydroxy-3-methyl-2-oxobutanoic acid => (R)-2,3-Dihydroxy-3-methylbutanoate. (R)-2,3-Dihydroxy-3-methylbutanoate + NADP+ <=> 3-Hydroxy-3-methyl-2-oxobutanoic acid + NADPH + H+ (R04440, EC 1.1.1.86). Catalysed by ketol-acid reductoisomerase: ilvC.
Alternative to steps 2-3: (S)-2-Acetolactate => (R)-2,3-Dihydroxy-3-methylbutanoate. (R)-2,3-Dihydroxy-3-methylbutanoate + NADP+ <=> (S)-2-Acetolactate + NADPH + H+ (R04439, EC 1.1.1.86). Catalysed by ketol-acid reductoisomerase: ilvC.
(4) (R)-2,3-Dihydroxy-3-methylbutanoate => 3-Methyl-2-oxobutanoic acid. (R)-2,3-Dihydroxy-3-methylbutanoate <=> 3-Methyl-2-oxobutanoic acid + H2O (R04441, EC 4.2.1.9). Catalysed by dihydroxy-acid dehydratase: ilvD (NCTC10977_00688).
(5) 3-Methyl-2-oxobutanoic acid <=> L-Valine. L-Valine + 2-Oxoglutarate <=> 3-Methyl-2-oxobutanoic acid + L-Glutamate (R01214, EC 2.6.1.42). Catalysed by branched-chain amino acid aminotransferase: ilvE (NCTC10977_01575).
(6) New starting compound: 2-Oxobutanoate => (S)-2-Aceto-2-hydroxybutanoate. Pyruvate + 2-Oxobutanoate <=> (S)-2-Aceto-2-hydroxybutanoate + CO2 (R08648, EC 2.2.1.6). Catalysed by acetolactate synthase I/II/III large subunit: ilvG, ilvI; acetolactate synthase I/III small subunit: ilvH; acetolactate synthase II small subunit: ilvM.
(7) (S)-2-Aceto-2-hydroxybutanoate <=> (R)-3-Hydroxy-3-methyl-2-oxopentanoate (R05069, EC 1.1.1.86). Catalysed by ketol-acid reductoisomerase: ilvC.
(8) (R)-3-Hydroxy-3-methyl-2-oxopentanoate => (R)-2,3-Dihydroxy-3-methylpentanoate. (R)-2,3-Dihydroxy-3-methylpentanoate + NADP+ <=> (R)-3-Hydroxy-3-methyl-2-oxopentanoate + NADPH + H+ (R05068, EC 1.1.1.86). Catalysed by ketol-acid reductoisomerase: ilvC.
(9) (R)-2,3-Dihydroxy-3-methylpentanoate => (S)-3-Methyl-2-oxopentanoic acid. (R)-2,3-Dihydroxy-3-methylpentanoate <=> (S)-3-Methyl-2-oxopentanoic acid + H2O (R05070, EC 4.2.1.9). Catalysed by dihydroxy-acid dehydratase: ilvD.
(10) (S)-3-Methyl-2-oxopentanoic acid <=> L-Isoleucine. L-Isoleucine + 2-Oxoglutarate <=> (S)-3-Methyl-2-oxopentanoic acid + L-Glutamate (R02199, EC 2.6.1.42). Catalysed by branched-chain amino acid aminotransferase: ilvE.

Reaction sequence 2 (genes listed for only part of it)
(1) L-Aspartate => 4-Phospho-L-aspartate. ATP + L-Aspartate <=> ADP + 4-Phospho-L-aspartate (R00480, EC 2.7.2.4). Catalysed by aspartate kinase: lysC (NCTC10977_01918); bifunctional aspartokinase / homoserine dehydrogenase 1: thrA (NCTC10977_00916).
(2) 4-Phospho-L-aspartate => L-Aspartate 4-semialdehyde. L-Aspartate 4-semialdehyde + Orthophosphate + NADP+ <=> 4-Phospho-L-aspartate + NADPH + H+ (R02291, EC 1.2.1.11). Catalysed by aspartate-semialdehyde dehydrogenase: asd (NCTC10977_00267).
(3) L-Aspartate 4-semialdehyde => L-Homoserine. L-Homoserine + NAD+ <=> L-Aspartate 4-semialdehyde + NADH + H+ (R01773, EC 1.1.1.3). Catalysed by bifunctional aspartokinase / homoserine dehydrogenase 1: thrA. Alternatively: L-Homoserine + NADP+ <=> L-Aspartate 4-semialdehyde + NADPH + H+ (R01775, EC 1.1.1.3). Catalysed by bifunctional aspartokinase / homoserine dehydrogenase 1: thrA.
(4) L-Homoserine => O-Succinyl-L-homoserine. Succinyl-CoA + L-Homoserine <=> CoA + O-Succinyl-L-homoserine (R01777, EC 2.3.1.46). Catalysed by homoserine O-acetyltransferase/O-succinyltransferase: metX (NCTC10977_01520).
(5) O-Succinyl-L-homoserine => L-Cystathionine. O-Succinyl-L-homoserine + L-Cysteine <=> L-Cystathionine + Succinate (R03260, EC 2.5.1.48). Catalysed by cystathionine gamma-synthase: metI_2 (NCTC10977_01922).
(6) From the product of step 3: L-Homoserine => O-Phospho-L-homoserine. ATP + L-Homoserine <=> ADP + O-Phospho-L-homoserine (R01771, EC 2.7.1.39). Catalysed by homoserine kinase: thrB (NCTC10977_00915).
(7) O-Phospho-L-homoserine => L-Cystathionine. Reaction R13363. No gene is listed for this step.
(8) L-Cystathionine => L-Homocysteine. L-Cystathionine + H2O <=> L-Homocysteine + Ammonia + Pyruvate (R01286, EC 4.4.1.13). Catalysed by cysteine-S-conjugate beta-lyase: metC (NCTC10977_01236).
(9) L-Homocysteine => L-Methionine. 5-Methyltetrahydrofolate + L-Homocysteine <=> Tetrahydrofolate + L-Methionine (R00946, EC 2.1.1.13). Catalysed by 5-methyltetrahydrofolate--homocysteine methyltransferase: metH (NCTC10977_01549). Alternatively: 5-Methyltetrahydropteroyltri-L-glutamate + L-Homocysteine <=> Tetrahydropteroyltri-L-glutamate + L-Methionine (R04405, EC 2.1.1.14). Catalysed by 5-methyltetrahydropteroyltriglutamate--homocysteine methyltransferase: metE (NCTC10977_01123).

Reaction sequence 3
(1) Phosphoenolpyruvate + D-Erythrose 4-phosphate => 2-Dehydro-3-deoxy-D-arabino-heptonate 7-phosphate. Phosphoenolpyruvate + D-Erythrose 4-phosphate + H2O <=> 2-Dehydro-3-deoxy-D-arabino-heptonate 7-phosphate + Orthophosphate (R01826, EC 2.5.1.54). Catalysed by 3-deoxy-7-phosphoheptulonate synthase: aroG (NCTC10977_01545).
(2) 2-Dehydro-3-deoxy-D-arabino-heptonate 7-phosphate => 3-Dehydroquinate. 2-Dehydro-3-deoxy-D-arabino-heptonate 7-phosphate <=> 3-Dehydroquinate + Orthophosphate (R03083, EC 4.2.3.4). Catalysed by 3-dehydroquinate synthase: aroB (NCTC10977_00708).
(3) 3-Dehydroquinate => 3-Dehydroshikimate. 3-Dehydroquinate <=> 3-Dehydroshikimate + H2O (R03084, EC 4.2.1.10). Catalysed by 3-dehydroquinate dehydratase II: aroQ (NCTC10977_00854).
(4) 3-Dehydroshikimate => Shikimate. Shikimate + NADP+ <=> 3-Dehydroshikimate + NADPH + H+ (R02413, EC 1.1.1.25). Catalysed by shikimate dehydrogenase: aroE (NCTC10977_00124), NCTC10977_01763.
(5) Shikimate => Shikimate 3-phosphate. ATP + Shikimate <=> ADP + Shikimate 3-phosphate (R02412, EC 2.7.1.71). Catalysed by shikimate kinase: aroK (NCTC10977_00709).
(6) Shikimate 3-phosphate => 5-O-(1-Carboxyvinyl)-3-phosphoshikimate. Phosphoenolpyruvate + Shikimate 3-phosphate <=> Orthophosphate + 5-O-(1-Carboxyvinyl)-3-phosphoshikimate (R03460, EC 2.5.1.19). Catalysed by 3-phosphoshikimate 1-carboxyvinyltransferase: aroA (NCTC10977_01824).
(7) 5-O-(1-Carboxyvinyl)-3-phosphoshikimate => Chorismate. 5-O-(1-Carboxyvinyl)-3-phosphoshikimate <=> Chorismate + Orthophosphate (R01714, EC 4.2.3.5). Catalysed by chorismate synthase: aroC (NCTC10977_01144).

Reaction sequence 4
(1) Chorismate => Anthranilate. Chorismate + Ammonia <=> Anthranilate + Pyruvate + H2O (R00985, EC 4.1.3.27). Catalysed by anthranilate synthase component I: trpE (NCTC10977_01456); anthranilate synthase component II: trpG_2 (NCTC10977_01457). Alternatively: Chorismate + L-Glutamine <=> Anthranilate + Pyruvate + L-Glutamate (R00986, EC 4.1.3.27). Catalysed by anthranilate synthase component I: trpE; anthranilate synthase component II: trpG_2.
(2) Anthranilate => N-(5-Phospho-D-ribosyl)anthranilate. N-(5-Phospho-D-ribosyl)anthranilate + Diphosphate <=> Anthranilate + 5-Phospho-alpha-D-ribose 1-diphosphate (R01073, EC 2.4.2.18). Catalysed by anthranilate phosphoribosyltransferase: trpD (NCTC10977_01459).
(3) N-(5-Phospho-D-ribosyl)anthranilate <=> 1-(2-Carboxyphenylamino)-1-deoxy-D-ribulose 5-phosphate (R03509, EC 5.3.1.24). Catalysed by indole-3-glycerol phosphate synthase / phosphoribosylanthranilate isomerase: trpC (NCTC10977_01460).
(4) 1-(2-Carboxyphenylamino)-1-deoxy-D-ribulose 5-phosphate => Indoleglycerol phosphate. 1-(2-Carboxyphenylamino)-1-deoxy-D-ribulose 5-phosphate <=> Indoleglycerol phosphate + CO2 + H2O (R03508, EC 4.1.1.48). Catalysed by indole-3-glycerol phosphate synthase / phosphoribosylanthranilate isomerase: trpC.
(5) Indoleglycerol phosphate => L-Tryptophan. L-Serine + Indoleglycerol phosphate <=> L-Tryptophan + D-Glyceraldehyde 3-phosphate + H2O (R02722, EC 4.2.1.20). Catalysed by tryptophan synthase alpha chain: trpA (NCTC10977_01474); tryptophan synthase beta chain: trpB (NCTC10977_01473).

Reaction sequence 5
(1) Glycerone phosphate <=> D-Glyceraldehyde 3-phosphate. D-Glyceraldehyde 3-phosphate <=> Glycerone phosphate (R01015, EC 5.3.1.1). Catalysed by triosephosphate isomerase (TIM): tpiA (NCTC10977_00851).
(2) D-Glyceraldehyde 3-phosphate <=> 3-Phospho-D-glyceroyl phosphate. D-Glyceraldehyde 3-phosphate + Orthophosphate + NAD+ <=> 3-Phospho-D-glyceroyl phosphate + NADH + H+ (R01061, EC 1.2.1.12). Catalysed by glyceraldehyde 3-phosphate dehydrogenase (phosphorylating): gapA (NCTC10977_00950).
(3) 3-Phospho-D-glyceroyl phosphate <=> 3-Phospho-D-glycerate. ATP + 3-Phospho-D-glycerate <=> ADP + 3-Phospho-D-glyceroyl phosphate (R01512, EC 2.7.2.3). Catalysed by phosphoglycerate kinase: pgk (NCTC10977_00696).
(4) 3-Phospho-D-glycerate <=> 2-Phospho-D-glycerate. 2-Phospho-D-glycerate <=> 3-Phospho-D-glycerate (R01518, EC 5.4.2.11). Catalysed by 2,3-bisphosphoglycerate-dependent phosphoglycerate mutase: gpmA (NCTC10977_00552).
(5) 2-Phospho-D-glycerate <=> Phosphoenolpyruvate. 2-Phospho-D-glycerate <=> Phosphoenolpyruvate + H2O (R00658, EC 4.2.1.11). Catalysed by enolase 1/2/3: eno (NCTC10977_00296).
(6) Phosphoenolpyruvate => Pyruvate. ATP + Pyruvate <=> ADP + Phosphoenolpyruvate (R00200, EC 2.7.1.40). Catalysed by pyruvate kinase: pykA (NCTC10977_01475).

Reaction sequence 6
(1) D-Fructose 6-phosphate + D-Glyceraldehyde 3-phosphate <=> D-Erythrose 4-phosphate + D-Xylulose 5-phosphate (R01067, EC 2.2.1.1). Catalysed by transketolase: tktA (NCTC10977_00356).
(2) D-Erythrose 4-phosphate + D-Fructose 6-phosphate <=> Sedoheptulose 7-phosphate + D-Glyceraldehyde 3-phosphate. Sedoheptulose 7-phosphate + D-Glyceraldehyde 3-phosphate <=> D-Erythrose 4-phosphate + D-Fructose 6-phosphate (R08575, EC 2.2.1.2). Catalysed by transaldolase: talB (NCTC10977_00357).
(3) Sedoheptulose 7-phosphate + D-Glyceraldehyde 3-phosphate <=> D-Ribose 5-phosphate + D-Xylulose 5-phosphate (R01641, EC 2.2.1.1). Catalysed by transketolase: tktA.
(4) D-Xylulose 5-phosphate <=> D-Ribulose 5-phosphate. D-Ribulose 5-phosphate <=> D-Xylulose 5-phosphate (R01529, EC 5.1.3.1). Catalysed by ribulose-phosphate 3-epimerase: rpe (NCTC10977_00424).
(5) D-Ribulose 5-phosphate <=> D-Ribose 5-phosphate. D-Ribose 5-phosphate <=> D-Ribulose 5-phosphate (R01056, EC 5.3.1.6). Catalysed by ribose 5-phosphate isomerase A: rpiA (NCTC10977_00084).

Reaction sequence 7
(1) 3-Phospho-D-glycerate <=> 3-Phosphonooxypyruvate. 3-Phospho-D-glycerate + NAD+ <=> 3-Phosphonooxypyruvate + NADH + H+ (R01513, EC 1.1.1.95). Catalysed by D-3-phosphoglycerate dehydrogenase / 2-oxoglutarate reductase: serA (NCTC10977_00085).
(2) 3-Phosphonooxypyruvate <=> O-Phospho-L-serine. O-Phospho-L-serine + 2-Oxoglutarate <=> 3-Phosphonooxypyruvate + L-Glutamate (R04173, EC 2.6.1.52). Catalysed by phosphoserine aminotransferase: serC (NCTC10977_01822).
(3) O-Phospho-L-serine => L-Serine. O-Phospho-L-serine + H2O <=> L-Serine + Orthophosphate (R00582, EC 3.1.3.3). Catalysed by phosphoserine phosphatase: serB (NCTC10977_00115).

Reaction sequence 8
(1) L-Glutamate => L-Glutamyl 5-phosphate. ATP + L-Glutamate <=> ADP + L-Glutamyl 5-phosphate (R00239, EC 2.7.2.11). Catalysed by glutamate 5-kinase: proB (NCTC10977_00787).
(2) L-Glutamyl 5-phosphate => L-Glutamate 5-semialdehyde. L-Glutamate 5-semialdehyde + Orthophosphate + NADP+ <=> L-Glutamyl 5-phosphate + NADPH + H+ (R03313, EC 1.2.1.41). Catalysed by glutamate-5-semialdehyde dehydrogenase: proA (NCTC10977_01917).
(3) L-Glutamate 5-semialdehyde => (S)-1-Pyrroline-5-carboxylate. L-Glutamate 5-semialdehyde <=> (S)-1-Pyrroline-5-carboxylate + H2O (R03314). Non-enzymatic.
(4) (S)-1-Pyrroline-5-carboxylate => L-Proline. L-Proline + NADP+ <=> (S)-1-Pyrroline-5-carboxylate + NADPH + H+ (R01251, EC 1.5.1.2). Catalysed by pyrroline-5-carboxylate reductase: proC (NCTC10977_00907).

Reaction sequence 9
(1) Carbamoyl phosphate + L-Ornithine => L-Citrulline. Carbamoyl phosphate + L-Ornithine <=> Orthophosphate + L-Citrulline (R01398, EC 2.1.3.3). Catalysed by ornithine carbamoyltransferase: arcB_1 (NCTC10977_00616).
(2) L-Citrulline + L-Aspartate => N-(L-Arginino)succinate. ATP + L-Citrulline + L-Aspartate <=> AMP + Diphosphate + N-(L-Arginino)succinate (R01954, EC 6.3.4.5). Catalysed by argininosuccinate synthase: argG (NCTC10977_01743).
(3) N-(L-Arginino)succinate => L-Arginine + Fumarate. N-(L-Arginino)succinate <=> Fumarate + L-Arginine (R01086, EC 4.3.2.1). Catalysed by argininosuccinate lyase: argH (NCTC10977_00834).

Reaction sequence 10
(1) L-Serine => O-Acetyl-L-serine. L-Serine + Acetyl-CoA <=> O-Acetyl-L-serine + CoA (R00586, EC 2.3.1.30). Catalysed by serine O-acetyltransferase: cysE (NCTC10977_00452).
(2) O-Acetyl-L-serine + Hydrogen sulfide => L-Cysteine. O-Acetyl-L-serine + Hydrogen sulfide <=> L-Cysteine + Acetate (R00897, EC 2.5.1.47). Catalysed by cysteine synthase: cysK (NCTC10977_00043).

Reaction sequence 11 (genes listed for only part of it)
(1) L-Aspartate => 4-Phospho-L-aspartate. Reaction R00480 (lysC, thrA), as in step 1 of reaction sequence 2.
(2) 4-Phospho-L-aspartate => L-Aspartate 4-semialdehyde. Reaction R02291 (asd), as in step 2 of reaction sequence 2.
(3) L-Aspartate 4-semialdehyde => (2S,4S)-4-Hydroxy-2,3,4,5-tetrahydrodipicolinate. L-Aspartate 4-semialdehyde + Pyruvate <=> (2S,4S)-4-Hydroxy-2,3,4,5-tetrahydrodipicolinate + H2O (R10147, EC 4.3.3.7). Catalysed by 4-hydroxy-tetrahydrodipicolinate synthase: dapA (NCTC10977_00919).
(4) (2S,4S)-4-Hydroxy-2,3,4,5-tetrahydrodipicolinate => 2,3,4,5-Tetrahydrodipicolinate. 2,3,4,5-Tetrahydrodipicolinate + NAD+ + H2O <=> (2S,4S)-4-Hydroxy-2,3,4,5-tetrahydrodipicolinate + NADH + H+ (R04198, EC 1.17.1.8). Catalysed by 4-hydroxy-tetrahydrodipicolinate reductase: dapB (NCTC10977_01536). Alternatively: 2,3,4,5-Tetrahydrodipicolinate + NADP+ + H2O <=> (2S,4S)-4-Hydroxy-2,3,4,5-tetrahydrodipicolinate + NADPH + H+ (R04199, EC 1.17.1.8). Catalysed by 4-hydroxy-tetrahydrodipicolinate reductase: dapB.
(5) 2,3,4,5-Tetrahydrodipicolinate => N-Succinyl-2-L-amino-6-oxoheptanedioate. Succinyl-CoA + 2,3,4,5-Tetrahydrodipicolinate + H2O <=> CoA + N-Succinyl-2-L-amino-6-oxoheptanedioate (R04365, EC 2.3.1.117). Catalysed by 2,3,4,5-tetrahydropyridine-2,6-dicarboxylate N-succinyltransferase: dapD (NCTC10977_01288).
(6) N-Succinyl-2-L-amino-6-oxoheptanedioate => N-Succinyl-LL-2,6-diaminoheptanedioate. Reaction R04475. No gene is listed for this step.
(7) N-Succinyl-LL-2,6-diaminoheptanedioate => LL-2,6-Diaminoheptanedioate. N-Succinyl-LL-2,6-diaminoheptanedioate + H2O <=> Succinate + LL-2,6-Diaminoheptanedioate (R02734, EC 3.5.1.18). Catalysed by succinyl-diaminopimelate desuccinylase: dapE (NCTC10977_00993).
(8) LL-2,6-Diaminoheptanedioate <=> meso-2,6-Diaminoheptanedioate (R02735, EC 5.1.1.7). Catalysed by diaminopimelate epimerase: dapF (NCTC10977_00656).
(9) meso-2,6-Diaminoheptanedioate => L-Lysine. meso-2,6-Diaminoheptanedioate <=> L-Lysine + CO2 (R00451, EC 4.1.1.20). Catalysed by diaminopimelate decarboxylase: lysA (NCTC10977_00402).

Reaction sequence 12
(1) Chorismate <=> Prephenate (R01715, EC 5.4.99.5). Catalysed by chorismate mutase / prephenate dehydratase: pheA (NCTC10977_00985); chorismate mutase / prephenate dehydrogenase: tyrA (NCTC10977_01284).
(2) Prephenate => Phenylpyruvate. Prephenate <=> Phenylpyruvate + H2O + CO2 (R01373, EC 4.2.1.51). Catalysed by chorismate mutase / prephenate dehydratase: pheA.
(3) Phenylpyruvate => L-Phenylalanine. L-Phenylalanine + 2-Oxoglutarate <=> Phenylpyruvate + L-Glutamate (R00694, EC 2.6.1.1, 2.6.1.9). Catalysed by aspartate aminotransferase: aspC (NCTC10977_01434); histidinol-phosphate aminotransferase: hisC2 (NCTC10977_01823).

Reaction sequence 13
(1) Chorismate => Prephenate. Reaction R01715 (pheA, tyrA), as in step 1 of reaction sequence 12.
(2) Prephenate => 3-(4-Hydroxyphenyl)pyruvate. Prephenate + NAD+ <=> 3-(4-Hydroxyphenyl)pyruvate + CO2 + NADH + H+ (R01728, EC 1.3.1.12). Catalysed by chorismate mutase / prephenate dehydrogenase: tyrA.
(3) 3-(4-Hydroxyphenyl)pyruvate => L-Tyrosine. L-Tyrosine + 2-Oxoglutarate <=> 3-(4-Hydroxyphenyl)pyruvate + L-Glutamate (R00734, EC 2.6.1.1, 2.6.1.9). Catalysed by aspartate aminotransferase: aspC; histidinol-phosphate aminotransferase: hisC2.

Reaction sequence 14 (genes listed for only part of it)
(1) Pyruvate => (R)-2-Methylmalate. Reaction R07399. No gene is listed for this step.
(2) (R)-2-Methylmalate => 2-Methylmaleate. (R)-2-Methylmalate <=> 2-Methylmaleate + H2O (R03896, EC 4.2.1.35). Catalysed by 3-isopropylmalate/(R)-2-methylmalate dehydratase large subunit: leuC (NCTC10977_00764); 3-isopropylmalate/(R)-2-methylmalate dehydratase small subunit: leuD1 (NCTC10977_00763).
(3) 2-Methylmaleate => D-erythro-3-Methylmalate. 2-Methylmaleate + H2O <=> D-erythro-3-Methylmalate (R03898, EC 4.2.1.35). Catalysed by 3-isopropylmalate/(R)-2-methylmalate dehydratase large subunit: leuC; 3-isopropylmalate/(R)-2-methylmalate dehydratase small subunit: leuD1.
(4) D-erythro-3-Methylmalate => 2-Oxobutanoate. 2-Oxobutanoate + CO2 + NADH + H+ <=> D-erythro-3-Methylmalate + NAD+ (R00994, EC 1.1.1.85). Catalysed by 3-isopropylmalate dehydrogenase: leuB (NCTC10977_00765).

Reaction sequence 15 (genes listed for only part of it)
(1) L-Methionine => S-Adenosyl-L-methionine. Orthophosphate + Diphosphate + S-Adenosyl-L-methionine <=> ATP + L-Methionine + H2O (R00177, EC 2.5.1.6). Catalysed by S-adenosylmethionine synthetase: metK (NCTC10977_00864).
(2) S-Adenosyl-L-methionine => S-Adenosyl-L-homocysteine. Reaction R10404. No gene is listed for this step.
(3) S-Adenosyl-L-homocysteine => S-Ribosyl-L-homocysteine. S-Adenosyl-L-homocysteine + H2O <=> S-Ribosyl-L-homocysteine + Adenine (R00194, EC 3.2.2.9). Catalysed by adenosylhomocysteine nucleosidase: mtnN (NCTC10977_01773).
(4) S-Ribosyl-L-homocysteine => L-Homocysteine. S-Ribosyl-L-homocysteine <=> (S)-4,5-Dihydroxypentane-2,3-dione + L-Homocysteine (R01291, EC 4.4.1.21). Catalysed by S-ribosylhomocysteine lyase: luxS (NCTC10977_00504).
(5) L-Homocysteine => L-Cystathionine. Reaction R10305. No gene is listed for this step.
(6) L-Cystathionine => L-Cysteine. Reaction R01001. No gene is listed for this step.

Reaction sequence 16 (genes listed for only part of it)
(1) D-Ribulose 5-phosphate + Formaldehyde <=> D-arabino-Hex-3-ulose 6-phosphate. Reaction R05338. No gene is listed for this step.
(2) D-arabino-Hex-3-ulose 6-phosphate <=> D-Fructose 6-phosphate. Reaction R05339. No gene is listed for this step.
(3) D-Fructose 6-phosphate <=> D-Fructose 1,6-bisphosphate. ATP + D-Fructose 6-phosphate <=> ADP + D-Fructose 1,6-bisphosphate (R00756, EC 2.7.1.11). Catalysed by 6-phosphofructokinase 1: pfkA (NCTC10977_00021).
(4) D-Fructose 1,6-bisphosphate <=> D-Glyceraldehyde 3-phosphate. D-Fructose 1,6-bisphosphate <=> Glycerone phosphate + D-Glyceraldehyde 3-phosphate (R01068, EC 4.1.2.13). Catalysed by fructose-bisphosphate aldolase, class II: fbaA (NCTC10977_00695).

Further reactions
L-Threonine => 2-Oxobutanoate. L-Threonine <=> 2-Oxobutanoate + Ammonia (R00996, EC 4.3.1.19). Catalysed by threonine dehydratase: ilvA (NCTC10977_00686).
O-Phospho-L-homoserine => L-Threonine. O-Phospho-L-homoserine + H2O <=> L-Threonine + Orthophosphate (R01466, EC 4.2.3.1). Catalysed by threonine synthase: thrC (NCTC10977_00914).
L-Arogenate => L-Phenylalanine. L-Arogenate <=> L-Phenylalanine + H2O + CO2 (R00691, EC 4.2.1.51). Catalysed by chorismate mutase / prephenate dehydratase: pheA.
D-Ribose 5-phosphate => 5-Phospho-alpha-D-ribose 1-diphosphate. ATP + D-Ribose 5-phosphate <=> AMP + 5-Phospho-alpha-D-ribose 1-diphosphate (R01049, EC 2.7.6.1). Catalysed by ribose-phosphate pyrophosphokinase: prs (NCTC10977_01072).
3-(Imidazol-4-yl)-2-oxopropyl phosphate => L-Histidinol phosphate. L-Histidinol phosphate + 2-Oxoglutarate <=> 3-(Imidazol-4-yl)-2-oxopropyl phosphate + L-Glutamate (R03243, EC 2.6.1.9). Catalysed by histidinol-phosphate aminotransferase: hisC2.
3-Methyl-2-oxobutanoic acid => alpha-Isopropylmalate. alpha-Isopropylmalate + CoA <=> Acetyl-CoA + 3-Methyl-2-oxobutanoic acid + H2O (R01213, EC 2.3.3.13). Catalysed by 2-isopropylmalate synthase: leuA (NCTC10977_00766).
alpha-Isopropylmalate => (2R,3S)-3-Isopropylmalate. (2R,3S)-3-Isopropylmalate <=> alpha-Isopropylmalate (R10170, EC 4.2.1.33). Catalysed by 3-isopropylmalate/(R)-2-methylmalate dehydratase large subunit: leuC; 3-isopropylmalate/(R)-2-methylmalate dehydratase small subunit: leuD1.
(2R,3S)-3-Isopropylmalate => 4-Methyl-2-oxopentanoate. (2R,3S)-3-Isopropylmalate + NAD+ <=> 4-Methyl-2-oxopentanoate + CO2 + NADH + H+ (R10052, EC 1.1.1.85). Catalysed by 3-isopropylmalate dehydrogenase: leuB.
L-Aspartate <=> Oxaloacetate. L-Aspartate + 2-Oxoglutarate <=> Oxaloacetate + L-Glutamate (R00355, EC 2.6.1.1). Catalysed by aspartate aminotransferase: aspC.
L-Aspartate => L-Asparagine. ATP + L-Aspartate + Ammonia <=> AMP + Diphosphate + L-Asparagine (R00483, EC 6.3.1.1). Catalysed by aspartate--ammonia ligase: asnA (NCTC10977_00613).
L-Glutamate => L-Glutamine. ATP + L-Glutamate + Ammonia <=> ADP + Orthophosphate + L-Glutamine (R00253, EC 6.3.1.2). Catalysed by glutamine synthetase: glnA (NCTC10977_00928).
Glycine <=> L-Serine. 5,10-Methylenetetrahydrofolate + Glycine + H2O <=> Tetrahydrofolate + L-Serine (R00945, EC 2.1.2.1). Catalysed by glycine hydroxymethyltransferase: glyA (NCTC10977_01851).
L-Serine => Pyruvate. L-Serine <=> Pyruvate + Ammonia (R00220, EC 4.3.1.19). Catalysed by threonine dehydratase: ilvA.
2-Oxoglutarate <=> L-Glutamate. L-Alanine + 2-Oxoglutarate <=> Pyruvate + L-Glutamate (R00258, EC 2.6.1.2). Catalysed by alanine-synthesizing transaminase: NCTC10977_00869.
(S)-1-Pyrroline-5-carboxylate => L-Proline. L-Proline + NAD+ <=> (S)-1-Pyrroline-5-carboxylate + NADH + H+ (R01248, EC 1.5.1.2). Catalysed by pyrroline-5-carboxylate reductase: proC.
O-Phospho-L-serine => L-Cysteine. O-Phospho-L-serine + Hydrogen sulfide <=> L-Cysteine + Orthophosphate (R07274, EC 2.5.1.47). Catalysed by cysteine synthase: cysK.
L-Leucine <=> 4-Methyl-2-oxopentanoate. L-Leucine + 2-Oxoglutarate <=> 4-Methyl-2-oxopentanoate + L-Glutamate (R01090, EC 2.6.1.42). Catalysed by branched-chain amino acid aminotransferase: ilvE.

The pathway described above: Biosynthesis of amino acids - Aggregatibacter segnis
KEGG pathway aseg01230
Class: Pathway map

Modules complete in this genome
Valine/isoleucine biosynthesis, pyruvate => valine / 2-oxobutanoate => isoleucine (M00019)
Serine biosynthesis, glycerate-3P => serine (M00020)
Cysteine biosynthesis, serine => cysteine (M00021)
Shikimate pathway, phosphoenolpyruvate + erythrose-4P => chorismate (M00022)
Tryptophan biosynthesis, chorismate => tryptophan (M00023)
Glycolysis, core module involving three-carbon compounds (M00002)
PRPP biosynthesis, ribose-5P => PRPP (M00005)
Pentose phosphate pathway, non-oxidative phase, fructose-6P => ribose-5P (M00007)
Proline biosynthesis, glutamate => proline (M00015)
Methionine biosynthesis, aspartate => homoserine => methionine (M00017)
Threonine biosynthesis, aspartate => homoserine => threonine (M00018)
Isoleucine biosynthesis, threonine => 2-oxobutanoate => isoleucine (M00570)
Leucine biosynthesis, 2-oxoisovalerate => 2-oxoisocaproate (M00432)
Arginine biosynthesis, ornithine => arginine (M00844)
